A KEGG organism pathway
Organism: Enterobacter kobei ENHKU01 (Prokaryotes > Bacteria > Enterobacteria > Enterobacter)
Derived from the reference map by orthology, which does not show that the pathway is active here.
Only part of this genome's gene assignments is listed here.

## Reaction sequence 1
1. Pyruvate => (S)-2-Acetolactate. (S)-2-Acetolactate + CO2 <=> 2 Pyruvate (R00226, EC 2.2.1.6). Catalysed by acetolactate synthase I/II/III large subunit: ECENHK_00395, ECENHK_03790, ECENHK_05925, ECENHK_18415, ECENHK_21490; acetolactate synthase I/III small subunit: ECENHK_00400, ilvH (ECENHK_03795); acetolactate synthase II small subunit: ilvM (ECENHK_21485).
2. (S)-2-Acetolactate <=> 3-Hydroxy-3-methyl-2-oxobutanoic acid (R05071, EC 1.1.1.86). Catalysed by ketol-acid reductoisomerase: ECENHK_21460.
3. 3-Hydroxy-3-methyl-2-oxobutanoic acid => (R)-2,3-Dihydroxy-3-methylbutanoate. (R)-2,3-Dihydroxy-3-methylbutanoate + NADP+ <=> 3-Hydroxy-3-methyl-2-oxobutanoic acid + NADPH + H+ (R04440, EC 1.1.1.86). Catalysed by ketol-acid reductoisomerase: ECENHK_21460.
- Alternative to steps 2-3: (S)-2-Acetolactate => (R)-2,3-Dihydroxy-3-methylbutanoate. (R)-2,3-Dihydroxy-3-methylbutanoate + NADP+ <=> (S)-2-Acetolactate + NADPH + H+ (R04439, EC 1.1.1.86). Catalysed by ketol-acid reductoisomerase: ECENHK_21460.
4. (R)-2,3-Dihydroxy-3-methylbutanoate => 3-Methyl-2-oxobutanoic acid. (R)-2,3-Dihydroxy-3-methylbutanoate <=> 3-Methyl-2-oxobutanoic acid + H2O (R04441, EC 4.2.1.9). Catalysed by dihydroxy-acid dehydratase: ECENHK_21475.
5. 3-Methyl-2-oxobutanoic acid <=> L-Valine. L-Valine + 2-Oxoglutarate <=> 3-Methyl-2-oxobutanoic acid + L-Glutamate (R01214, EC 2.6.1.42). Catalysed by branched-chain amino acid aminotransferase: ECENHK_21480.
6. New starting compound: 2-Oxobutanoate => (S)-2-Aceto-2-hydroxybutanoate. Pyruvate + 2-Oxobutanoate <=> (S)-2-Aceto-2-hydroxybutanoate + CO2 (R08648, EC 2.2.1.6). Catalysed by acetolactate synthase I/II/III large subunit: ECENHK_00395, ECENHK_03790, ECENHK_05925, ECENHK_18415, ECENHK_21490; acetolactate synthase I/III small subunit: ECENHK_00400, ilvH; acetolactate synthase II small subunit: ilvM.
7. (S)-2-Aceto-2-hydroxybutanoate <=> (R)-3-Hydroxy-3-methyl-2-oxopentanoate (R05069, EC 1.1.1.86). Catalysed by ketol-acid reductoisomerase: ECENHK_21460.
8. (R)-3-Hydroxy-3-methyl-2-oxopentanoate => (R)-2,3-Dihydroxy-3-methylpentanoate. (R)-2,3-Dihydroxy-3-methylpentanoate + NADP+ <=> (R)-3-Hydroxy-3-methyl-2-oxopentanoate + NADPH + H+ (R05068, EC 1.1.1.86). Catalysed by ketol-acid reductoisomerase: ECENHK_21460.
9. (R)-2,3-Dihydroxy-3-methylpentanoate => (S)-3-Methyl-2-oxopentanoic acid. (R)-2,3-Dihydroxy-3-methylpentanoate <=> (S)-3-Methyl-2-oxopentanoic acid + H2O (R05070, EC 4.2.1.9). Catalysed by dihydroxy-acid dehydratase: ECENHK_21475.
10. (S)-3-Methyl-2-oxopentanoic acid <=> L-Isoleucine. L-Isoleucine + 2-Oxoglutarate <=> (S)-3-Methyl-2-oxopentanoic acid + L-Glutamate (R02199, EC 2.6.1.42). Catalysed by branched-chain amino acid aminotransferase: ECENHK_21480.

## Reaction sequence 2
1. L-Aspartate => 4-Phospho-L-aspartate. ATP + L-Aspartate <=> ADP + 4-Phospho-L-aspartate (R00480, EC 2.7.2.4). Catalysed by aspartate kinase: ECENHK_01325; bifunctional aspartokinase / homoserine dehydrogenase 1: thrA (ECENHK_03475).
2. 4-Phospho-L-aspartate => L-Aspartate 4-semialdehyde. L-Aspartate 4-semialdehyde + Orthophosphate + NADP+ <=> 4-Phospho-L-aspartate + NADPH + H+ (R02291, EC 1.2.1.11). Catalysed by aspartate-semialdehyde dehydrogenase: ECENHK_10145, ECENHK_20825.
3. L-Aspartate 4-semialdehyde => (2S,4S)-4-Hydroxy-2,3,4,5-tetrahydrodipicolinate. L-Aspartate 4-semialdehyde + Pyruvate <=> (2S,4S)-4-Hydroxy-2,3,4,5-tetrahydrodipicolinate + H2O (R10147, EC 4.3.3.7). Catalysed by 4-hydroxy-tetrahydrodipicolinate synthase: ECENHK_16185, ECENHK_19200.
4. (2S,4S)-4-Hydroxy-2,3,4,5-tetrahydrodipicolinate => 2,3,4,5-Tetrahydrodipicolinate. 2,3,4,5-Tetrahydrodipicolinate + NAD+ + H2O <=> (2S,4S)-4-Hydroxy-2,3,4,5-tetrahydrodipicolinate + NADH + H+ (R04198, EC 1.17.1.8). Catalysed by 4-hydroxy-tetrahydrodipicolinate reductase: ECENHK_03575. Alternatively: 2,3,4,5-Tetrahydrodipicolinate + NADP+ + H2O <=> (2S,4S)-4-Hydroxy-2,3,4,5-tetrahydrodipicolinate + NADPH + H+ (R04199, EC 1.17.1.8). Catalysed by 4-hydroxy-tetrahydrodipicolinate reductase: ECENHK_03575.
5. 2,3,4,5-Tetrahydrodipicolinate => N-Succinyl-2-L-amino-6-oxoheptanedioate. Succinyl-CoA + 2,3,4,5-Tetrahydrodipicolinate + H2O <=> CoA + N-Succinyl-2-L-amino-6-oxoheptanedioate (R04365, EC 2.3.1.117). Catalysed by 2,3,4,5-tetrahydropyridine-2,6-dicarboxylate N-succinyltransferase: dapD (ECENHK_04280).
6. N-Succinyl-2-L-amino-6-oxoheptanedioate => N-Succinyl-LL-2,6-diaminoheptanedioate. N-Succinyl-LL-2,6-diaminoheptanedioate + 2-Oxoglutarate <=> N-Succinyl-2-L-amino-6-oxoheptanedioate + L-Glutamate (R04475, EC 2.6.1.17). Catalysed by acetylornithine/N-succinyldiaminopimelate aminotransferase: argD (ECENHK_20560).
7. N-Succinyl-LL-2,6-diaminoheptanedioate => LL-2,6-Diaminoheptanedioate. N-Succinyl-LL-2,6-diaminoheptanedioate + H2O <=> Succinate + LL-2,6-Diaminoheptanedioate (R02734, EC 3.5.1.18). Catalysed by succinyl-diaminopimelate desuccinylase: ECENHK_16150.
8. LL-2,6-Diaminoheptanedioate <=> meso-2,6-Diaminoheptanedioate (R02735, EC 5.1.1.7). Catalysed by diaminopimelate epimerase: ECENHK_21325.
9. meso-2,6-Diaminoheptanedioate => L-Lysine. meso-2,6-Diaminoheptanedioate <=> L-Lysine + CO2 (R00451, EC 4.1.1.20). Catalysed by diaminopimelate decarboxylase: ECENHK_18045.

## Reaction sequence 3 (genes listed for only part of it)
1. L-Aspartate => 4-Phospho-L-aspartate. Reaction R00480 (ECENHK_01325, thrA), as in step 1 of reaction sequence 2.
2. 4-Phospho-L-aspartate => L-Aspartate 4-semialdehyde. Reaction R02291 (ECENHK_10145, ECENHK_20825), as in step 2 of reaction sequence 2.
3. L-Aspartate 4-semialdehyde => L-Homoserine. L-Homoserine + NAD+ <=> L-Aspartate 4-semialdehyde + NADH + H+ (R01773, EC 1.1.1.3). Catalysed by bifunctional aspartokinase / homoserine dehydrogenase 1: thrA. Alternatively: L-Homoserine + NADP+ <=> L-Aspartate 4-semialdehyde + NADPH + H+ (R01775, EC 1.1.1.3). Catalysed by bifunctional aspartokinase / homoserine dehydrogenase 1: thrA.
4. L-Homoserine => O-Succinyl-L-homoserine. Succinyl-CoA + L-Homoserine <=> CoA + O-Succinyl-L-homoserine (R01777, EC 2.3.1.46). Catalysed by homoserine O-succinyltransferase/O-acetyltransferase: ECENHK_01265.
5. O-Succinyl-L-homoserine => L-Cystathionine. O-Succinyl-L-homoserine + L-Cysteine <=> L-Cystathionine + Succinate (R03260, EC 2.5.1.48). Catalysed by cystathionine gamma-synthase: ECENHK_21605.
6. From the product of step 3: L-Homoserine => O-Phospho-L-homoserine. ATP + L-Homoserine <=> ADP + O-Phospho-L-homoserine (R01771, EC 2.7.1.39). Catalysed by homoserine kinase: ECENHK_03480.
7. O-Phospho-L-homoserine => L-Cystathionine. Reaction R13363.
8. L-Cystathionine => L-Homocysteine. L-Cystathionine + H2O <=> L-Homocysteine + Ammonia + Pyruvate (R01286, EC 4.4.1.13). Catalysed by cysteine-S-conjugate beta-lyase: ECENHK_18815; cysteine-S-conjugate beta-lyase: ECENHK_09705.
9. L-Homocysteine => L-Methionine. 5-Methyltetrahydrofolate + L-Homocysteine <=> Tetrahydrofolate + L-Methionine (R00946, EC 2.1.1.13). Catalysed by 5-methyltetrahydrofolate--homocysteine methyltransferase: metH (ECENHK_01290). Alternatively: 5-Methyltetrahydropteroyltri-L-glutamate + L-Homocysteine <=> Tetrahydropteroyltri-L-glutamate + L-Methionine (R04405, EC 2.1.1.14). Catalysed by 5-methyltetrahydropteroyltriglutamate--homocysteine methyltransferase: ECENHK_10600, ECENHK_21245.

## Reaction sequence 4
1. Phosphoenolpyruvate + D-Erythrose 4-phosphate => 2-Dehydro-3-deoxy-D-arabino-heptonate 7-phosphate. Phosphoenolpyruvate + D-Erythrose 4-phosphate + H2O <=> 2-Dehydro-3-deoxy-D-arabino-heptonate 7-phosphate + Orthophosphate (R01826, EC 2.5.1.54). Catalysed by 3-deoxy-7-phosphoheptulonate synthase: ECENHK_06725, ECENHK_09275, ECENHK_16815.
2. 2-Dehydro-3-deoxy-D-arabino-heptonate 7-phosphate => 3-Dehydroquinate. 2-Dehydro-3-deoxy-D-arabino-heptonate 7-phosphate <=> 3-Dehydroquinate + Orthophosphate (R03083, EC 4.2.3.4). Catalysed by 3-dehydroquinate synthase: aroB (ECENHK_20635).
3. 3-Dehydroquinate => 3-Dehydroshikimate. 3-Dehydroquinate <=> 3-Dehydroshikimate + H2O (R03084, EC 4.2.1.10). Catalysed by 3-dehydroquinate dehydratase II: ECENHK_19995.
4. 3-Dehydroshikimate => Shikimate. Shikimate + NADP+ <=> 3-Dehydroshikimate + NADPH + H+ (R02413, EC 1.1.1.25). Catalysed by shikimate dehydrogenase: aroE (ECENHK_20110).
5. Shikimate => Shikimate 3-phosphate. ATP + Shikimate <=> ADP + Shikimate 3-phosphate (R02412, EC 2.7.1.71). Catalysed by shikimate kinase: aroL (ECENHK_04895), aroK (ECENHK_20640).
6. Shikimate 3-phosphate => 5-O-(1-Carboxyvinyl)-3-phosphoshikimate. Phosphoenolpyruvate + Shikimate 3-phosphate <=> Orthophosphate + 5-O-(1-Carboxyvinyl)-3-phosphoshikimate (R03460, EC 2.5.1.19). Catalysed by 3-phosphoshikimate 1-carboxyvinyltransferase: ECENHK_07635.
7. 5-O-(1-Carboxyvinyl)-3-phosphoshikimate => Chorismate. 5-O-(1-Carboxyvinyl)-3-phosphoshikimate <=> Chorismate + Orthophosphate (R01714, EC 4.2.3.5). Catalysed by chorismate synthase: ECENHK_15725.

## Reaction sequence 5
1. Chorismate => Anthranilate. Chorismate + Ammonia <=> Anthranilate + Pyruvate + H2O (R00985, EC 4.1.3.27). Catalysed by anthranilate synthase component I: ECENHK_12430; anthranilate synthase/phosphoribosyltransferase: ECENHK_12435. Alternatively: Chorismate + L-Glutamine <=> Anthranilate + Pyruvate + L-Glutamate (R00986, EC 4.1.3.27). Catalysed by anthranilate synthase component I: ECENHK_12430; anthranilate synthase/phosphoribosyltransferase: ECENHK_12435.
2. Anthranilate => N-(5-Phospho-D-ribosyl)anthranilate. N-(5-Phospho-D-ribosyl)anthranilate + Diphosphate <=> Anthranilate + 5-Phospho-alpha-D-ribose 1-diphosphate (R01073, EC 2.4.2.18). Catalysed by anthranilate synthase/phosphoribosyltransferase: ECENHK_12435.
3. N-(5-Phospho-D-ribosyl)anthranilate <=> 1-(2-Carboxyphenylamino)-1-deoxy-D-ribulose 5-phosphate (R03509, EC 5.3.1.24). Catalysed by indole-3-glycerol phosphate synthase / phosphoribosylanthranilate isomerase: ECENHK_12440.
4. 1-(2-Carboxyphenylamino)-1-deoxy-D-ribulose 5-phosphate => Indoleglycerol phosphate. 1-(2-Carboxyphenylamino)-1-deoxy-D-ribulose 5-phosphate <=> Indoleglycerol phosphate + CO2 + H2O (R03508, EC 4.1.1.48). Catalysed by indole-3-glycerol phosphate synthase / phosphoribosylanthranilate isomerase: ECENHK_12440.
5. Indoleglycerol phosphate => L-Tryptophan. L-Serine + Indoleglycerol phosphate <=> L-Tryptophan + D-Glyceraldehyde 3-phosphate + H2O (R02722, EC 4.2.1.20). Catalysed by tryptophan synthase alpha chain: trpA (ECENHK_02755), trpA (ECENHK_12450); tryptophan synthase beta chain: ECENHK_02760, ECENHK_12445.

## Reaction sequence 6
1. Glycerone phosphate <=> D-Glyceraldehyde 3-phosphate. D-Glyceraldehyde 3-phosphate <=> Glycerone phosphate (R01015, EC 5.3.1.1). Catalysed by triosephosphate isomerase (TIM): tpiA (ECENHK_21700).
2. D-Glyceraldehyde 3-phosphate <=> 3-Phospho-D-glyceroyl phosphate. D-Glyceraldehyde 3-phosphate + Orthophosphate + NAD+ <=> 3-Phospho-D-glyceroyl phosphate + NADH + H+ (R01061, EC 1.2.1.12). Catalysed by glyceraldehyde 3-phosphate dehydrogenase (phosphorylating): gapA (ECENHK_08900), ECENHK_10660, ECENHK_13285.
3. 3-Phospho-D-glyceroyl phosphate <=> 3-Phospho-D-glycerate. ATP + 3-Phospho-D-glycerate <=> ADP + 3-Phospho-D-glyceroyl phosphate (R01512, EC 2.7.2.3). Catalysed by phosphoglycerate kinase: pgk (ECENHK_18390).
4. 3-Phospho-D-glycerate <=> 2-Phospho-D-glycerate. 2-Phospho-D-glycerate <=> 3-Phospho-D-glycerate (R01518, EC 5.4.2.11, 5.4.2.12). Catalysed by 2,3-bisphosphoglycerate-dependent phosphoglycerate mutase: gpmA (ECENHK_06730); 2,3-bisphosphoglycerate-independent phosphoglycerate mutase: ECENHK_00810; 2,3-bisphosphoglycerate-dependent phosphoglycerate mutase: ECENHK_03435.
5. 2-Phospho-D-glycerate <=> Phosphoenolpyruvate. 2-Phospho-D-glycerate <=> Phosphoenolpyruvate + H2O (R00658, EC 4.2.1.11). Catalysed by enolase 1/2/3: eno (ECENHK_17800).
6. Phosphoenolpyruvate => Pyruvate. ATP + Pyruvate <=> ADP + Phosphoenolpyruvate (R00200, EC 2.7.1.40). Catalysed by pyruvate kinase: ECENHK_09430, ECENHK_13645.

## Reaction sequence 7
1. L-Glutamate => N-Acetyl-L-glutamate. Acetyl-CoA + L-Glutamate <=> CoA + N-Acetyl-L-glutamate (R00259, EC 2.3.1.1). Catalysed by amino-acid N-acetyltransferase: ECENHK_17940.
2. N-Acetyl-L-glutamate => N-Acetyl-L-glutamate 5-phosphate. ATP + N-Acetyl-L-glutamate <=> ADP + N-Acetyl-L-glutamate 5-phosphate (R02649, EC 2.7.2.8). Catalysed by acetylglutamate kinase: ECENHK_21550.
3. N-Acetyl-L-glutamate 5-phosphate => N-Acetyl-L-glutamate 5-semialdehyde. N-Acetyl-L-glutamate 5-semialdehyde + Orthophosphate + NADP+ <=> N-Acetyl-L-glutamate 5-phosphate + NADPH + H+ (R03443, EC 1.2.1.38). Catalysed by N-acetyl-gamma-glutamyl-phosphate reductase: argC (ECENHK_21555).
4. N-Acetyl-L-glutamate 5-semialdehyde => N-Acetylornithine. N-Acetylornithine + 2-Oxoglutarate <=> N-Acetyl-L-glutamate 5-semialdehyde + L-Glutamate (R02283, EC 2.6.1.11). Catalysed by acetylornithine/N-succinyldiaminopimelate aminotransferase: argD.
5. N-Acetylornithine => L-Ornithine. N-Acetylornithine + H2O <=> Acetate + L-Ornithine (R00669, EC 3.5.1.16). Catalysed by acetylornithine deacetylase: ECENHK_21560.

## Reaction sequence 8
1. D-Fructose 6-phosphate + D-Glyceraldehyde 3-phosphate <=> D-Erythrose 4-phosphate + D-Xylulose 5-phosphate (R01067, EC 2.2.1.1). Catalysed by transketolase: ECENHK_15530, ECENHK_15535, ECENHK_16120, ECENHK_18400.
2. D-Erythrose 4-phosphate + D-Fructose 6-phosphate <=> Sedoheptulose 7-phosphate + D-Glyceraldehyde 3-phosphate. Sedoheptulose 7-phosphate + D-Glyceraldehyde 3-phosphate <=> D-Erythrose 4-phosphate + D-Fructose 6-phosphate (R08575, EC 2.2.1.2). Catalysed by transaldolase: ECENHK_03505, ECENHK_16115.
3. Sedoheptulose 7-phosphate + D-Glyceraldehyde 3-phosphate <=> D-Ribose 5-phosphate + D-Xylulose 5-phosphate (R01641, EC 2.2.1.1). Catalysed by transketolase: ECENHK_15530, ECENHK_15535, ECENHK_16120, ECENHK_18400.
4. D-Xylulose 5-phosphate <=> D-Ribulose 5-phosphate. D-Ribulose 5-phosphate <=> D-Xylulose 5-phosphate (R01529, EC 5.1.3.1). Catalysed by ribulose-phosphate 3-epimerase: ECENHK_20620.
5. D-Ribulose 5-phosphate <=> D-Ribose 5-phosphate. D-Ribose 5-phosphate <=> D-Ribulose 5-phosphate (R01056, EC 5.3.1.6). Catalysed by ribose 5-phosphate isomerase A: ECENHK_18360.

## Reaction sequence 9
1. 3-Phospho-D-glycerate <=> 3-Phosphonooxypyruvate. 3-Phospho-D-glycerate + NAD+ <=> 3-Phosphonooxypyruvate + NADH + H+ (R01513, EC 1.1.1.95). Catalysed by D-3-phosphoglycerate dehydrogenase / 2-oxoglutarate reductase: ECENHK_02725, ECENHK_18355.
2. 3-Phosphonooxypyruvate <=> O-Phospho-L-serine. O-Phospho-L-serine + 2-Oxoglutarate <=> 3-Phosphonooxypyruvate + L-Glutamate (R04173, EC 2.6.1.52). Catalysed by phosphoserine aminotransferase: ECENHK_07630.
3. O-Phospho-L-serine => L-Serine. O-Phospho-L-serine + H2O <=> L-Serine + Orthophosphate (R00582, EC 3.1.3.3). Catalysed by phosphoserine phosphatase: serB (ECENHK_03390).

## Reaction sequence 10
1. Chorismate <=> Prephenate (R01715, EC 5.4.99.5). Catalysed by chorismate mutase / prephenate dehydratase: pheA (ECENHK_16800); chorismate mutase / prephenate dehydrogenase: ECENHK_16810.
2. Prephenate => Phenylpyruvate. Prephenate <=> Phenylpyruvate + H2O + CO2 (R01373, EC 4.2.1.51). Catalysed by chorismate mutase / prephenate dehydratase: pheA.
3. Phenylpyruvate => L-Phenylalanine. L-Phenylalanine + 2-Oxoglutarate <=> Phenylpyruvate + L-Glutamate (R00694, EC 2.6.1.1, 2.6.1.57, 2.6.1.9). Catalysed by aspartate aminotransferase: ECENHK_07730; histidinol-phosphate aminotransferase: ECENHK_14505; aromatic-amino-acid transaminase: ECENHK_01625.

## Reaction sequence 11
1. Chorismate => Prephenate. Reaction R01715 (pheA, ECENHK_16810), as in step 1 of reaction sequence 10.
2. Prephenate => 3-(4-Hydroxyphenyl)pyruvate. Prephenate + NAD+ <=> 3-(4-Hydroxyphenyl)pyruvate + CO2 + NADH + H+ (R01728, EC 1.3.1.12). Catalysed by chorismate mutase / prephenate dehydrogenase: ECENHK_16810.
3. 3-(4-Hydroxyphenyl)pyruvate => L-Tyrosine. L-Tyrosine + 2-Oxoglutarate <=> 3-(4-Hydroxyphenyl)pyruvate + L-Glutamate (R00734, EC 2.6.1.1, 2.6.1.57, 2.6.1.9). Catalysed by aspartate aminotransferase: ECENHK_07730; histidinol-phosphate aminotransferase: ECENHK_14505; aromatic-amino-acid transaminase: ECENHK_01625.

## Reaction sequence 12
1. Oxaloacetate + Acetyl-CoA => Citrate. Citrate + CoA <=> Acetyl-CoA + H2O + Oxaloacetate (R00351, EC 2.3.3.1). Catalysed by citrate synthase: ECENHK_06590.
2. Citrate => Isocitrate. Citrate <=> cis-Aconitate + H2O (R01325, EC 4.2.1.3). Catalysed by aconitate hydratase 2 / 2-methylisocitrate dehydratase: ECENHK_04005; aconitate hydratase A / 2-methylisocitrate dehydratase: ECENHK_12365. Then: Isocitrate <=> cis-Aconitate + H2O (R01900, EC 4.2.1.3). Catalysed by aconitate hydratase 2 / 2-methylisocitrate dehydratase: ECENHK_04005; aconitate hydratase A / 2-methylisocitrate dehydratase: ECENHK_12365. Alternatively: Citrate <=> Isocitrate (R01324, EC 4.2.1.3). Catalysed by aconitate hydratase 2 / 2-methylisocitrate dehydratase: ECENHK_04005; aconitate hydratase A / 2-methylisocitrate dehydratase: ECENHK_12365.
3. Isocitrate => 2-Oxoglutarate. Isocitrate + NADP+ <=> Oxalosuccinate + NADPH + H+ (R01899, EC 1.1.1.42). Catalysed by isocitrate dehydrogenase: ECENHK_08795. Then: Oxalosuccinate <=> 2-Oxoglutarate + CO2 (R00268, EC 1.1.1.42). Catalysed by isocitrate dehydrogenase: ECENHK_08795. Alternatively: Isocitrate + NADP+ <=> 2-Oxoglutarate + CO2 + NADPH + H+ (R00267, EC 1.1.1.42). Catalysed by isocitrate dehydrogenase: ECENHK_08795.

## Reaction sequence 13
1. L-Glutamate => L-Glutamyl 5-phosphate. ATP + L-Glutamate <=> ADP + L-Glutamyl 5-phosphate (R00239, EC 2.7.2.11). Catalysed by glutamate 5-kinase: ECENHK_04630.
2. L-Glutamyl 5-phosphate => L-Glutamate 5-semialdehyde. L-Glutamate 5-semialdehyde + Orthophosphate + NADP+ <=> L-Glutamyl 5-phosphate + NADPH + H+ (R03313, EC 1.2.1.41). Catalysed by glutamate-5-semialdehyde dehydrogenase: proA (ECENHK_04635).
3. L-Glutamate 5-semialdehyde => (S)-1-Pyrroline-5-carboxylate. L-Glutamate 5-semialdehyde <=> (S)-1-Pyrroline-5-carboxylate + H2O (R03314). Non-enzymatic.
4. (S)-1-Pyrroline-5-carboxylate => L-Proline. L-Proline + NADP+ <=> (S)-1-Pyrroline-5-carboxylate + NADPH + H+ (R01251, EC 1.5.1.2). Catalysed by pyrroline-5-carboxylate reductase: ECENHK_04885.

## Reaction sequence 14
1. Carbamoyl phosphate + L-Ornithine => L-Citrulline. Carbamoyl phosphate + L-Ornithine <=> Orthophosphate + L-Citrulline (R01398, EC 2.1.3.3). Catalysed by ornithine carbamoyltransferase: ECENHK_02555, ECENHK_02600.
2. L-Citrulline + L-Aspartate => N-(L-Arginino)succinate. ATP + L-Citrulline + L-Aspartate <=> AMP + Diphosphate + N-(L-Arginino)succinate (R01954, EC 6.3.4.5). Catalysed by argininosuccinate synthase: ECENHK_19580.
3. N-(L-Arginino)succinate => L-Arginine + Fumarate. N-(L-Arginino)succinate <=> Fumarate + L-Arginine (R01086, EC 4.3.2.1). Catalysed by argininosuccinate lyase: ECENHK_21545.

## Reaction sequence 15
1. L-Serine => O-Acetyl-L-serine. L-Serine + Acetyl-CoA <=> O-Acetyl-L-serine + CoA (R00586, EC 2.3.1.30). Catalysed by serine O-acetyltransferase: cysE (ECENHK_00835).
2. O-Acetyl-L-serine + Hydrogen sulfide => L-Cysteine. O-Acetyl-L-serine + Hydrogen sulfide <=> L-Cysteine + Acetate (R00897, EC 2.5.1.47). Catalysed by cysteine synthase: ECENHK_05200, ECENHK_16030.

## Reaction sequence 16
1. L-Serine + L-Homocysteine => L-Cystathionine. L-Serine + L-Homocysteine <=> L-Cystathionine + H2O (R01290, EC 4.2.1.22). Catalysed by cystathionine beta-synthase: ECENHK_09440.
2. L-Cystathionine => L-Cysteine. L-Cystathionine + H2O <=> L-Cysteine + Ammonia + 2-Oxobutanoate (R01001, EC 4.4.1.1). Catalysed by cystathionine gamma-lyase: ECENHK_09435.

## Reaction sequence 17
1. 5-Phospho-alpha-D-ribose 1-diphosphate => 1-(5-Phospho-D-ribosyl)-ATP. 1-(5-Phospho-D-ribosyl)-ATP + Diphosphate <=> ATP + 5-Phospho-alpha-D-ribose 1-diphosphate (R01071, EC 2.4.2.17). Catalysed by ATP phosphoribosyltransferase: hisG (ECENHK_14495).
2. 1-(5-Phospho-D-ribosyl)-ATP => Phosphoribosyl-AMP. 1-(5-Phospho-D-ribosyl)-ATP + H2O <=> Phosphoribosyl-AMP + Diphosphate (R04035, EC 3.6.1.31). Catalysed by phosphoribosyl-AMP cyclohydrolase / phosphoribosyl-ATP pyrophosphohydrolase: ECENHK_14535.
3. Phosphoribosyl-AMP => 5-(5-Phospho-D-ribosylaminoformimino)-1-(5-phosphoribosyl)-imidazole-4-carboxamide. Phosphoribosyl-AMP + H2O <=> 5-(5-Phospho-D-ribosylaminoformimino)-1-(5-phosphoribosyl)-imidazole-4-carboxamide (R04037, EC 3.5.4.19). Catalysed by phosphoribosyl-AMP cyclohydrolase / phosphoribosyl-ATP pyrophosphohydrolase: ECENHK_14535.
4. 5-(5-Phospho-D-ribosylaminoformimino)-1-(5-phosphoribosyl)-imidazole-4-carboxamide <=> N-(5'-Phospho-D-1'-ribulosylformimino)-5-amino-1-(5''-phospho-D-ribosyl)-4-imidazolecarboxamide (R04640, EC 5.3.1.16). Catalysed by phosphoribosylformimino-5-aminoimidazole carboxamide ribotide isomerase: ECENHK_14520.
5. N-(5'-Phospho-D-1'-ribulosylformimino)-5-amino-1-(5''-phospho-D-ribosyl)-4-imidazolecarboxamide => D-erythro-1-(Imidazol-4-yl)glycerol 3-phosphate. N-(5'-Phospho-D-1'-ribulosylformimino)-5-amino-1-(5''-phospho-D-ribosyl)-4-imidazolecarboxamide + L-Glutamine <=> D-erythro-1-(Imidazol-4-yl)glycerol 3-phosphate + 1-(5'-Phosphoribosyl)-5-amino-4-imidazolecarboxamide + L-Glutamate (R04558, EC 4.3.2.10). Catalysed by imidazole glycerol-phosphate synthase subunit HisH: hisH (ECENHK_14515).
6. D-erythro-1-(Imidazol-4-yl)glycerol 3-phosphate => 3-(Imidazol-4-yl)-2-oxopropyl phosphate. D-erythro-1-(Imidazol-4-yl)glycerol 3-phosphate <=> 3-(Imidazol-4-yl)-2-oxopropyl phosphate + H2O (R03457, EC 4.2.1.19). Catalysed by imidazoleglycerol-phosphate dehydratase / histidinol-phosphatase: ECENHK_14510.
7. 3-(Imidazol-4-yl)-2-oxopropyl phosphate => L-Histidinol phosphate. L-Histidinol phosphate + 2-Oxoglutarate <=> 3-(Imidazol-4-yl)-2-oxopropyl phosphate + L-Glutamate (R03243, EC 2.6.1.9). Catalysed by histidinol-phosphate aminotransferase: ECENHK_14505.
8. L-Histidinol phosphate => L-Histidinol. L-Histidinol phosphate + H2O <=> L-Histidinol + Orthophosphate (R03013, EC 3.1.3.15). Catalysed by imidazoleglycerol-phosphate dehydratase / histidinol-phosphatase: ECENHK_14510.
9. L-Histidinol => L-Histidinal. L-Histidinol + NAD+ <=> L-Histidinal + NADH + H+ (R03012, EC 1.1.1.23). Catalysed by histidinol dehydrogenase: hisD (ECENHK_14500).
10. L-Histidinal => L-Histidine. L-Histidinal + H2O + NAD+ <=> L-Histidine + NADH + H+ (R01163, EC 1.1.1.23). Catalysed by histidinol dehydrogenase: hisD.

## Reaction sequence 18 (genes listed for only part of it)
1. L-Methionine => S-Adenosyl-L-methionine. Orthophosphate + Diphosphate + S-Adenosyl-L-methionine <=> ATP + L-Methionine + H2O (R00177, EC 2.5.1.6). Catalysed by S-adenosylmethionine synthetase: ECENHK_18540.
2. S-Adenosyl-L-methionine => S-Adenosyl-L-homocysteine. Reaction R10404.
3. S-Adenosyl-L-homocysteine => S-Ribosyl-L-homocysteine. S-Adenosyl-L-homocysteine + H2O <=> S-Ribosyl-L-homocysteine + Adenine (R00194, EC 3.2.2.9). Catalysed by adenosylhomocysteine nucleosidase: ECENHK_04250.
4. S-Ribosyl-L-homocysteine => L-Homocysteine. S-Ribosyl-L-homocysteine <=> (S)-4,5-Dihydroxypentane-2,3-dione + L-Homocysteine (R01291, EC 4.4.1.21). Catalysed by S-ribosylhomocysteine lyase: ECENHK_17380.
5. L-Homocysteine => L-Cystathionine. Reaction R10305.
6. L-Cystathionine => L-Cysteine. Reaction R01001 (ECENHK_09435), as in step 2 of reaction sequence 16.

## Reaction sequence 19 (genes listed for only part of it)
1. Pyruvate => (R)-2-Methylmalate. Reaction R07399.
2. (R)-2-Methylmalate => 2-Methylmaleate. (R)-2-Methylmalate <=> 2-Methylmaleate + H2O (R03896, EC 4.2.1.35). Catalysed by 3-isopropylmalate/(R)-2-methylmalate dehydratase large subunit: ECENHK_03765; 3-isopropylmalate/(R)-2-methylmalate dehydratase small subunit: leuD (ECENHK_03760).
3. 2-Methylmaleate => D-erythro-3-Methylmalate. 2-Methylmaleate + H2O <=> D-erythro-3-Methylmalate (R03898, EC 4.2.1.35). Catalysed by 3-isopropylmalate/(R)-2-methylmalate dehydratase large subunit: ECENHK_03765; 3-isopropylmalate/(R)-2-methylmalate dehydratase small subunit: leuD.
4. D-erythro-3-Methylmalate => 2-Oxobutanoate. 2-Oxobutanoate + CO2 + NADH + H+ <=> D-erythro-3-Methylmalate + NAD+ (R00994, EC 1.1.1.85). Catalysed by 3-isopropylmalate dehydrogenase: ECENHK_03770.

## Reaction sequence 20 (genes listed for only part of it)
1. D-Ribulose 5-phosphate + Formaldehyde <=> D-arabino-Hex-3-ulose 6-phosphate. Reaction R05338.
2. D-arabino-Hex-3-ulose 6-phosphate <=> D-Fructose 6-phosphate. Reaction R05339.
3. D-Fructose 6-phosphate <=> D-Fructose 1,6-bisphosphate. ATP + D-Fructose 6-phosphate <=> ADP + D-Fructose 1,6-bisphosphate (R00756, EC 2.7.1.11). Catalysed by 6-phosphofructokinase 1: ECENHK_21720; 6-phosphofructokinase 2: ECENHK_09130.
4. D-Fructose 1,6-bisphosphate <=> D-Glyceraldehyde 3-phosphate. D-Fructose 1,6-bisphosphate <=> Glycerone phosphate + D-Glyceraldehyde 3-phosphate (R01068, EC 4.1.2.13). Catalysed by fructose-bisphosphate aldolase, class II: ECENHK_18385; fructose-bisphosphate aldolase, class I: ECENHK_14810.

## Further reactions
- N-Acetyl-L-citrulline => L-Citrulline. N-Acetyl-L-citrulline + H2O <=> Acetate + L-Citrulline (R09107, EC 3.5.1.16). Catalysed by acetylornithine deacetylase: ECENHK_21560.
- L-Threonine => 2-Oxobutanoate. L-Threonine <=> 2-Oxobutanoate + Ammonia (R00996, EC 4.3.1.19). Catalysed by threonine dehydratase: ECENHK_19395, ECENHK_21470.
- O-Phospho-L-homoserine => L-Threonine. O-Phospho-L-homoserine + H2O <=> L-Threonine + Orthophosphate (R01466, EC 4.2.3.1). Catalysed by threonine synthase: ECENHK_03485.
- Prephenate => L-Arogenate. Oxaloacetate + L-Arogenate <=> L-Aspartate + Prephenate (R01731, EC 2.6.1.57). Catalysed by aromatic-amino-acid transaminase: ECENHK_01625.
- L-Arogenate => L-Phenylalanine. L-Arogenate <=> L-Phenylalanine + H2O + CO2 (R00691, EC 4.2.1.51). Catalysed by chorismate mutase / prephenate dehydratase: pheA.
- D-Ribose 5-phosphate => 5-Phospho-alpha-D-ribose 1-diphosphate. ATP + D-Ribose 5-phosphate <=> AMP + 5-Phospho-alpha-D-ribose 1-diphosphate (R01049, EC 2.7.6.1). Catalysed by ribose-phosphate pyrophosphokinase: ECENHK_13005.
- L-Aspartate 4-semialdehyde => L-2,4-Diaminobutanoate. L-Glutamate + L-Aspartate 4-semialdehyde <=> 2-Oxoglutarate + L-2,4-Diaminobutanoate (R06977, EC 2.6.1.76). Catalysed by diaminobutyrate-2-oxoglutarate transaminase: ECENHK_14860.
- 3-Methyl-2-oxobutanoic acid => alpha-Isopropylmalate. alpha-Isopropylmalate + CoA <=> Acetyl-CoA + 3-Methyl-2-oxobutanoic acid + H2O (R01213, EC 2.3.3.13). Catalysed by 2-isopropylmalate synthase: ECENHK_03775, ECENHK_17370.
- alpha-Isopropylmalate => (2R,3S)-3-Isopropylmalate. (2R,3S)-3-Isopropylmalate <=> alpha-Isopropylmalate (R10170, EC 4.2.1.33). Catalysed by 3-isopropylmalate/(R)-2-methylmalate dehydratase large subunit: ECENHK_03765; 3-isopropylmalate/(R)-2-methylmalate dehydratase small subunit: leuD.
- (2R,3S)-3-Isopropylmalate => 4-Methyl-2-oxopentanoate. (2R,3S)-3-Isopropylmalate + NAD+ <=> 4-Methyl-2-oxopentanoate + CO2 + NADH + H+ (R10052, EC 1.1.1.85). Catalysed by 3-isopropylmalate dehydrogenase: ECENHK_03770.
- L-Aspartate <=> Oxaloacetate. L-Aspartate + 2-Oxoglutarate <=> Oxaloacetate + L-Glutamate (R00355, EC 2.6.1.1). Catalysed by aspartate aminotransferase: ECENHK_07730.
- L-Aspartate => L-Asparagine. ATP + L-Aspartate + Ammonia <=> AMP + Diphosphate + L-Asparagine (R00483, EC 6.3.1.1). Catalysed by aspartate--ammonia ligase: ECENHK_00060.
- L-Aspartate => L-Asparagine. ATP + L-Aspartate + L-Glutamine + H2O <=> AMP + Diphosphate + L-Asparagine + L-Glutamate (R00578, EC 6.3.5.4). Catalysed by asparagine synthase (glutamine-hydrolysing): asnB (ECENHK_06430).
- L-Glutamate => L-Glutamine. ATP + L-Glutamate + Ammonia <=> ADP + Orthophosphate + L-Glutamine (R00253, EC 6.3.1.2). Catalysed by glutamine synthetase: glnA (ECENHK_21975).
- L-Glutamine => L-Glutamate. 2 L-Glutamate + NADP+ <=> L-Glutamine + 2-Oxoglutarate + NADPH + H+ (R00114, EC 1.4.1.13). Catalysed by glutamate synthase (NADPH) large chain: gltB (ECENHK_19820); glutamate synthase (NADPH) small chain: gltD (ECENHK_19825).
- L-Threonine <=> Glycine. L-Threonine <=> Glycine + Acetaldehyde (R00751, EC 4.1.2.48). Catalysed by threonine aldolase: ECENHK_07455.
- Glycine <=> L-Serine. 5,10-Methylenetetrahydrofolate + Glycine + H2O <=> Tetrahydrofolate + L-Serine (R00945, EC 2.1.2.1). Catalysed by glycine hydroxymethyltransferase: glyA (ECENHK_16590).
- L-Serine => Pyruvate. L-Serine <=> Pyruvate + Ammonia (R00220, EC 4.3.1.17, 4.3.1.19). Catalysed by L-serine dehydratase: ECENHK_13445, ECENHK_17885; threonine dehydratase: ECENHK_19395, ECENHK_21470.
- 2-Oxoglutarate <=> L-Glutamate. L-Alanine + 2-Oxoglutarate <=> Pyruvate + L-Glutamate (R00258, EC 2.6.1.2). Catalysed by alanine-synthesizing transaminase: ECENHK_15490.
- (S)-1-Pyrroline-5-carboxylate => L-Proline. L-Proline + NAD+ <=> (S)-1-Pyrroline-5-carboxylate + NADH + H+ (R01248, EC 1.5.1.2). Catalysed by pyrroline-5-carboxylate reductase: ECENHK_04885.
- O-Phospho-L-serine => L-Cysteine. O-Phospho-L-serine + Hydrogen sulfide <=> L-Cysteine + Orthophosphate (R07274, EC 2.5.1.47). Catalysed by cysteine synthase: ECENHK_05200, ECENHK_16030.
- O-Acetyl-L-serine => S-Sulfo-L-cysteine. O-Acetyl-L-serine + Thiosulfate <=> S-Sulfo-L-cysteine + Acetate (R03132, EC 2.5.1.144). Catalysed by S-sulfo-L-cysteine synthase (O-acetyl-L-serine-dependent): cysM (ECENHK_16055).
- L-Histidinol => L-Histidine. L-Histidinol + 2 NAD+ + H2O <=> L-Histidine + 2 NADH + 2 H+ (R01158, EC 1.1.1.23). Catalysed by histidinol dehydrogenase: hisD.
- L-Leucine <=> 4-Methyl-2-oxopentanoate. L-Leucine + 2-Oxoglutarate <=> 4-Methyl-2-oxopentanoate + L-Glutamate (R01090, EC 2.6.1.42). Catalysed by branched-chain amino acid aminotransferase: ECENHK_21480.

The pathway described above: Biosynthesis of amino acids - Enterobacter kobei ENHKU01
KEGG pathway eno01230
Class: Pathway map

This map presents a modular architecture of the biosynthesis pathways of twenty amino acids, which may be viewed as consisting of the core part and its extensions. The core part is the KEGG module for conversion of three-carbon compounds from glyceraldehyde-3P to pyruvate, together with the pathways around serine and glycine. This KEGG module is the most conserved one in the KEGG MODULE database and is found in almost all the completely sequenced genomes. The extensions are the pathways containing the reaction modules RM001, RM033, RM032, and RM002 for biosynthesis of branched-chain amino acids (left) and basic amino acids (bottom), and the pathways for biosynthesis of histidine and aromatic amino acids (top right). It is interesting to note that the so-called essential amino acids that cannot be synthesized in human and other organisms generally appear in these extensions. Furthermore, the bottom extension of basic amino acids appears to be most divergent containing multiple pathways for lysine biosynthesis and multiple gene sets for arginine biosynthesis.

## Modules complete in this genome
- Valine/isoleucine biosynthesis, pyruvate => valine / 2-oxobutanoate => isoleucine (M00019)
- Serine biosynthesis, glycerate-3P => serine (M00020)
- Cysteine biosynthesis, serine => cysteine (M00021)
- Shikimate pathway, phosphoenolpyruvate + erythrose-4P => chorismate (M00022)
- Tryptophan biosynthesis, chorismate => tryptophan (M00023)
- Phenylalanine biosynthesis, chorismate => phenylpyruvate => phenylalanine (M00024)
- Tyrosine biosynthesis, chorismate => HPP => tyrosine (M00025)
- Ornithine biosynthesis, glutamate => ornithine (M00028)
- Cysteine biosynthesis, homocysteine + serine => cysteine (M00338)
- Citrate cycle, first carbon oxidation, oxaloacetate => 2-oxoglutarate (M00010)
- Glycolysis, core module involving three-carbon compounds (M00002)
- PRPP biosynthesis, ribose-5P => PRPP (M00005)
- Pentose phosphate pathway, non-oxidative phase, fructose-6P => ribose-5P (M00007)
- Proline biosynthesis, glutamate => proline (M00015)
- Lysine biosynthesis, succinyl-DAP pathway, aspartate => lysine (M00016)
- Methionine biosynthesis, aspartate => homoserine => methionine (M00017)
- Threonine biosynthesis, aspartate => homoserine => threonine (M00018)
- Isoleucine biosynthesis, threonine => 2-oxobutanoate => isoleucine (M00570)
- Leucine biosynthesis, 2-oxoisovalerate => 2-oxoisocaproate (M00432)
- Arginine biosynthesis, ornithine => arginine (M00844)
